# Carbon metabolism - Nannocystis punicea
KEGG pathway nann01200
Organism: Nannocystis punicea (Prokaryotes > Bacteria > Myxococcota > Nannocystis)
Projected from a reference pathway through KEGG orthologs, so not all of it need apply to this organism.
Class: Pathway map

Carbon metabolism is the most basic aspect of life. This map presents an overall view of central carbon metabolism, where the number of carbons is shown for each compound denoted by a circle, excluding a cofactor (CoA, CoM, THF, or THMPT) that is replaced by an asterisk. The map contains carbon utilization pathways of glycolysis (map00010), pentose phosphate pathway (map00030), and citrate cycle (map00020), and six known carbon fixation pathways (map00710 and map00720) as well as some pathways of methane metabolism (map00680). The six carbon fixation pathways are: (1) reductive pentose phosphate cycle (Calvin cycle) in plants and cyanobacteria that perform oxygenic photosynthesis, (2) reductive citrate cycle in photosynthetic green sulfur bacteria and some chemolithoautotrophs, (3) 3-hydroxypropionate bi-cycle in photosynthetic green nonsulfur bacteria, two variants of 4-hydroxybutyrate pathways in Crenarchaeota called (4) hydroxypropionate-hydroxybutyrate cycle and (5) dicarboxylate-hydroxybutyrate cycle, and (6) reductive acetyl-CoA pathway in methanogenic bacteria.

Glycolysis (Embden-Meyerhof pathway), glucose => pyruvate (module M00001, complete in this genome):
1. alpha-D-Glucose => alpha-D-Glucose 6-phosphate. ATP + alpha-D-Glucose <=> ADP + alpha-D-Glucose 6-phosphate (R01786, EC 2.7.1.2). Catalysed by glucokinase: O0S08_22855.
2. alpha-D-Glucose 6-phosphate <=> D-Fructose 6-phosphate (R13199, EC 5.3.1.9). Catalysed by glucose-6-phosphate isomerase: O0S08_18800.
3. D-Fructose 6-phosphate => D-Fructose 1,6-bisphosphate. ATP + D-Fructose 6-phosphate <=> ADP + D-Fructose 1,6-bisphosphate (R00756, EC 2.7.1.11). Catalysed by ATP-dependent phosphofructokinase / diphosphate-dependent phosphofructokinase: O0S08_45610.
4. D-Fructose 1,6-bisphosphate <=> Glycerone phosphate + D-Glyceraldehyde 3-phosphate (R01068, EC 4.1.2.13). Catalysed by fructose-bisphosphate aldolase, class II: fbaA (O0S08_46465).
5. Glycerone phosphate <=> D-Glyceraldehyde 3-phosphate. D-Glyceraldehyde 3-phosphate <=> Glycerone phosphate (R01015, EC 5.3.1.1). Catalysed by triosephosphate isomerase (TIM): tpiA (O0S08_20220).
6. D-Glyceraldehyde 3-phosphate <=> 3-Phospho-D-glyceroyl phosphate. D-Glyceraldehyde 3-phosphate + Orthophosphate + NAD+ <=> 3-Phospho-D-glyceroyl phosphate + NADH + H+ (R01061, EC 1.2.1.12). Catalysed by glyceraldehyde 3-phosphate dehydrogenase (phosphorylating): O0S08_50805.
7. 3-Phospho-D-glyceroyl phosphate <=> 3-Phospho-D-glycerate. ATP + 3-Phospho-D-glycerate <=> ADP + 3-Phospho-D-glyceroyl phosphate (R01512, EC 2.7.2.3). Catalysed by phosphoglycerate kinase: O0S08_20225.
8. 3-Phospho-D-glycerate <=> 2-Phospho-D-glycerate. 2-Phospho-D-glycerate <=> 3-Phospho-D-glycerate (R01518, EC 5.4.2.12). Catalysed by 2,3-bisphosphoglycerate-independent phosphoglycerate mutase: gpmI (O0S08_08970).
9. 2-Phospho-D-glycerate <=> Phosphoenolpyruvate. 2-Phospho-D-glycerate <=> Phosphoenolpyruvate + H2O (R00658, EC 4.2.1.11). Catalysed by enolase 1/2/3: eno (O0S08_02085).
10. Phosphoenolpyruvate => Pyruvate. ATP + Pyruvate <=> ADP + Phosphoenolpyruvate (R00200, EC 2.7.1.40). Catalysed by pyruvate kinase: pyk (O0S08_41990).

Citrate cycle (TCA cycle, Krebs cycle) (module M00009, complete in this genome):
1. Acetyl-CoA + Oxaloacetate <=> Citrate. Citrate + CoA <=> Acetyl-CoA + H2O + Oxaloacetate (R00351, EC 2.3.3.1). Catalysed by citrate synthase: O0S08_14980, O0S08_33980, O0S08_33985.
2. Citrate => Isocitrate. Citrate <=> cis-Aconitate + H2O (R01325, EC 4.2.1.3). Catalysed by aconitate hydratase: acnA (O0S08_12940). Then: Isocitrate <=> cis-Aconitate + H2O (R01900, EC 4.2.1.3). Catalysed by aconitate hydratase: acnA. Alternatively: Citrate <=> Isocitrate (R01324, EC 4.2.1.3). Catalysed by aconitate hydratase: acnA.
3. Isocitrate => 2-Oxoglutarate. Isocitrate + NADP+ <=> Oxalosuccinate + NADPH + H+ (R01899, EC 1.1.1.42). Catalysed by isocitrate dehydrogenase: icd (O0S08_29485). Then: Oxalosuccinate <=> 2-Oxoglutarate + CO2 (R00268, EC 1.1.1.42). Catalysed by isocitrate dehydrogenase: icd. Alternatively: Isocitrate + NADP+ <=> 2-Oxoglutarate + CO2 + NADPH + H+ (R00267, EC 1.1.1.42). Catalysed by isocitrate dehydrogenase: icd.
4. 2-Oxoglutarate + Enzyme N6-(lipoyl)lysine => [Dihydrolipoyllysine-residue succinyltransferase] S-succinyldihydrolipoyllysine. 2-Oxoglutarate + Thiamin diphosphate <=> 3-Carboxy-1-hydroxypropyl-ThPP + CO2 (R00621, EC 1.2.4.2). Catalysed by 2-oxoglutarate dehydrogenase E1 component: O0S08_09110. Then: 3-Carboxy-1-hydroxypropyl-ThPP + Enzyme N6-(lipoyl)lysine <=> [Dihydrolipoyllysine-residue succinyltransferase] S-succinyldihydrolipoyllysine + Thiamin diphosphate (R03316, EC 1.2.4.2). Catalysed by 2-oxoglutarate dehydrogenase E1 component: O0S08_09110. Alternatively: 2-Oxoglutarate + Enzyme N6-(lipoyl)lysine <=> [Dihydrolipoyllysine-residue succinyltransferase] S-succinyldihydrolipoyllysine + CO2 (R01700, EC 1.2.4.2). Catalysed by 2-oxoglutarate dehydrogenase E1 component: O0S08_09110.
5. [Dihydrolipoyllysine-residue succinyltransferase] S-succinyldihydrolipoyllysine => Succinyl-CoA + Enzyme N6-(dihydrolipoyl)lysine. Succinyl-CoA + Enzyme N6-(dihydrolipoyl)lysine <=> CoA + [Dihydrolipoyllysine-residue succinyltransferase] S-succinyldihydrolipoyllysine (R02570, EC 2.3.1.61). Catalysed by 2-oxoglutarate dehydrogenase E2 component (dihydrolipoamide succinyltransferase): odhB (O0S08_09105).
6. Enzyme N6-(dihydrolipoyl)lysine => Enzyme N6-(lipoyl)lysine. Enzyme N6-(dihydrolipoyl)lysine + NAD+ <=> Enzyme N6-(lipoyl)lysine + NADH + H+ (R07618, EC 1.8.1.4). Catalysed by dihydrolipoyl dehydrogenase: lpdA (O0S08_09100), O0S08_44160, lpdA (O0S08_48595).
* Alternative to steps 4-5: 2-Oxoglutarate <=> Succinyl-CoA. 2 Reduced ferredoxin + Succinyl-CoA + CO2 + 2 H+ <=> 2 Oxidized ferredoxin + 2-Oxoglutarate + CoA (R01197, EC 1.2.7.11, 1.2.7.3). Catalysed by 2-oxoglutarate/2-oxoacid ferredoxin oxidoreductase subunit alpha: O0S08_09070; 2-oxoglutarate/2-oxoacid ferredoxin oxidoreductase subunit beta: O0S08_09065.
7. Succinyl-CoA <=> Succinate. ATP + Succinate + CoA <=> ADP + Orthophosphate + Succinyl-CoA (R00405, EC 6.2.1.5). Catalysed by succinyl-CoA synthetase alpha subunit: sucD (O0S08_18985); succinyl-CoA synthetase beta subunit: sucC (O0S08_18990).
8. Succinate <=> Fumarate. Quinone + Succinate <=> Hydroquinone + Fumarate (R02164, EC 1.3.5.1). Catalysed by succinate dehydrogenase flavoprotein subunit: O0S08_22795; succinate dehydrogenase iron-sulfur subunit: O0S08_22800; succinate dehydrogenase cytochrome b subunit: O0S08_22790.
9. Fumarate <=> (S)-Malate. (S)-Malate <=> Fumarate + H2O (R01082, EC 4.2.1.2). Catalysed by fumarate hydratase, class II: fumC (O0S08_38465).
10. (S)-Malate <=> Oxaloacetate. (S)-Malate + NAD+ <=> Oxaloacetate + NADH + H+ (R00342, EC 1.1.1.37). Catalysed by malate dehydrogenase: mdh (O0S08_18995).

Pentose phosphate pathway, non-oxidative phase, fructose-6P => ribose-5P (module M00007, complete in this genome):
1. D-Fructose 6-phosphate + D-Glyceraldehyde 3-phosphate <=> D-Erythrose 4-phosphate + D-Xylulose 5-phosphate (R01067, EC 2.2.1.1). Catalysed by transketolase: tkt (O0S08_03215).
2. D-Erythrose 4-phosphate + D-Fructose 6-phosphate <=> Sedoheptulose 7-phosphate + D-Glyceraldehyde 3-phosphate. Sedoheptulose 7-phosphate + D-Glyceraldehyde 3-phosphate <=> D-Erythrose 4-phosphate + D-Fructose 6-phosphate (R08575, EC 2.2.1.2). Catalysed by transaldolase: fsa (O0S08_48125).
3. Sedoheptulose 7-phosphate + D-Glyceraldehyde 3-phosphate <=> D-Ribose 5-phosphate + D-Xylulose 5-phosphate (R01641, EC 2.2.1.1). Catalysed by transketolase: tkt.
4. D-Xylulose 5-phosphate <=> D-Ribulose 5-phosphate. D-Ribulose 5-phosphate <=> D-Xylulose 5-phosphate (R01529, EC 5.1.3.1). Catalysed by ribulose-phosphate 3-epimerase: rpe (O0S08_05375).
5. D-Ribulose 5-phosphate <=> D-Ribose 5-phosphate. D-Ribose 5-phosphate <=> D-Ribulose 5-phosphate (R01056, EC 5.3.1.6). Catalysed by ribose 5-phosphate isomerase A: rpiA (O0S08_17575); ribose 5-phosphate isomerase B: rpiB (O0S08_16195), O0S08_22380.

Glyoxylate cycle (module M00012, complete in this genome):
1. Acetyl-CoA + Oxaloacetate <=> Citrate. Reaction R00351 (O0S08_14980, O0S08_33980, O0S08_33985), as in step 1 of module M00009.
2. Citrate => cis-Aconitate. Reaction R01325 (acnA), as in step 2 of module M00009.
3. cis-Aconitate => Isocitrate. Reaction R01900 (acnA), as in step 2 of module M00009.
4. Isocitrate => Glyoxylate. Isocitrate <=> Succinate + Glyoxylate (R00479, EC 4.1.3.1). Catalysed by isocitrate/methylisocitrate lyase: aceA (O0S08_44570).
5. Acetyl-CoA + Glyoxylate <=> (S)-Malate. (S)-Malate + CoA <=> Acetyl-CoA + H2O + Glyoxylate (R00472, EC 2.3.3.9). Catalysed by malate synthase: aceB (O0S08_44575).
6. (S)-Malate <=> Oxaloacetate. Reaction R00342 (mdh), as in step 10 of module M00009.

Glycine cleavage system (module M00621, complete in this genome):
1. Glycine + Lipoylprotein <=> [Protein]-S8-aminomethyldihydrolipoyllysine + CO2 (R03425, EC 1.4.4.2). Catalysed by glycine cleavage system P protein (glycine dehydrogenase): gcvP (O0S08_14505).
2. [Protein]-S8-aminomethyldihydrolipoyllysine + Tetrahydrofolate <=> Dihydrolipoylprotein + 5,10-Methylenetetrahydrofolate + Ammonia (R04125, EC 2.1.2.10). Catalysed by glycine cleavage system T protein (aminomethyltransferase): gcvT (O0S08_17430).
3. Dihydrolipoylprotein => Lipoylprotein. Dihydrolipoylprotein + NAD+ <=> Lipoylprotein + NADH + H+ (R03815, EC 1.8.1.4). Catalysed by dihydrolipoyl dehydrogenase: lpdA, O0S08_44160.
4. From the substrate of step 2: Glycine + Tetrahydrofolate => Ammonia + 5,10-Methylenetetrahydrofolate. Glycine + Tetrahydrofolate + NAD+ <=> 5,10-Methylenetetrahydrofolate + Ammonia + CO2 + NADH + H+ (R01221, EC 1.4.1.27). Catalysed by glycine cleavage system P protein (glycine dehydrogenase): gcvP; dihydrolipoyl dehydrogenase: lpdA, O0S08_44160; glycine cleavage system T protein (aminomethyltransferase): gcvT; glycine cleavage system H protein: gcvH (O0S08_17425), O0S08_21825, gcvH (O0S08_32090).

Cysteine biosynthesis, serine => cysteine (module M00021, complete in this genome):
1. L-Serine => O-Acetyl-L-serine. L-Serine + Acetyl-CoA <=> O-Acetyl-L-serine + CoA (R00586, EC 2.3.1.30). Catalysed by serine O-acetyltransferase: O0S08_48975.
2. O-Acetyl-L-serine + Hydrogen sulfide => L-Cysteine. O-Acetyl-L-serine + Hydrogen sulfide <=> L-Cysteine + Acetate (R00897, EC 2.5.1.47). Catalysed by cysteine synthase: O0S08_24825, cysK (O0S08_25475).

Reductive pentose phosphate cycle (Calvin cycle) (module M00165, partly present):
1. CO2 + D-Ribulose 1,5-bisphosphate => 3-Phospho-D-glycerate. Reaction R00024. No gene is listed for this step.
2. 3-Phospho-D-glycerate <=> 3-Phospho-D-glyceroyl phosphate. Reaction R01512 (O0S08_20225), as in step 7 of module M00001.
3. 3-Phospho-D-glyceroyl phosphate <=> D-Glyceraldehyde 3-phosphate. Reaction R01061 (O0S08_50805), as in step 6 of module M00001.
4. D-Glyceraldehyde 3-phosphate <=> Glycerone phosphate. Reaction R01015 (tpiA), as in step 5 of module M00001.
5. D-Glyceraldehyde 3-phosphate + Glycerone phosphate <=> D-Fructose 1,6-bisphosphate. Reaction R01068 (fbaA), as in step 4 of module M00001.
6. D-Fructose 1,6-bisphosphate => D-Fructose 6-phosphate. D-Fructose 1,6-bisphosphate + H2O <=> D-Fructose 6-phosphate + Orthophosphate (R00762, EC 3.1.3.11). Catalysed by fructose-1,6-bisphosphatase II / sedoheptulose-1,7-bisphosphatase: glpX (O0S08_49770).
7. D-Fructose 6-phosphate + D-Glyceraldehyde 3-phosphate <=> D-Erythrose 4-phosphate + D-Xylulose 5-phosphate. Reaction R01067 (tkt), as in step 1 of module M00007.
8. D-Erythrose 4-phosphate + Glycerone phosphate => Sedoheptulose 1,7-bisphosphate. Sedoheptulose 1,7-bisphosphate <=> Glycerone phosphate + D-Erythrose 4-phosphate (R01829, EC 4.1.2.13). Catalysed by fructose-bisphosphate aldolase, class II: fbaA.
9. From the product of step 7: D-Erythrose 4-phosphate + D-Fructose 6-phosphate <=> Sedoheptulose 7-phosphate + D-Glyceraldehyde 3-phosphate. Reaction R08575 (fsa), as in step 2 of module M00007.
10. From the product of step 8: Sedoheptulose 1,7-bisphosphate => Sedoheptulose 7-phosphate. Sedoheptulose 1,7-bisphosphate + H2O <=> Sedoheptulose 7-phosphate + Orthophosphate (R01845, EC 3.1.3.11, 3.1.3.37). Catalysed by fructose-1,6-bisphosphatase II / sedoheptulose-1,7-bisphosphatase: glpX.
11. Sedoheptulose 7-phosphate + D-Glyceraldehyde 3-phosphate <=> D-Ribose 5-phosphate + D-Xylulose 5-phosphate. Reaction R01641 (tkt), as in step 3 of module M00007.
12. D-Ribose 5-phosphate <=> D-Ribulose 5-phosphate. Reaction R01056 (rpiA, rpiB, O0S08_22380), as in step 5 of module M00007.
13. From the product of step 11: D-Xylulose 5-phosphate <=> D-Ribulose 5-phosphate. Reaction R01529 (rpe), as in step 4 of module M00007.
14. D-Ribulose 5-phosphate => D-Ribulose 1,5-bisphosphate. Reaction R01523. No gene is listed for this step.

Pentose phosphate pathway (Pentose phosphate cycle) (module M00004, partly present):
1. beta-D-Glucose 6-phosphate => D-Glucono-1,5-lactone 6-phosphate. beta-D-Glucose 6-phosphate + NADP+ <=> D-Glucono-1,5-lactone 6-phosphate + NADPH + H+ (R02736, EC 1.1.1.363, 1.1.1.49). Catalysed by glucose-6-phosphate 1-dehydrogenase: zwf (O0S08_47070). Alternatively: beta-D-Glucose 6-phosphate + NAD+ <=> D-Glucono-1,5-lactone 6-phosphate + NADH + H+ (R10907, EC 1.1.1.363). Catalysed by glucose-6-phosphate 1-dehydrogenase: zwf.
2. D-Glucono-1,5-lactone 6-phosphate => 6-Phospho-D-gluconate. Reaction R02035. No gene is listed for this step.
3. 6-Phospho-D-gluconate => D-Ribulose 5-phosphate. 6-Phospho-D-gluconate + NADP+ <=> D-Ribulose 5-phosphate + CO2 + NADPH + H+ (R01528, EC 1.1.1.44). Catalysed by 6-phosphogluconate dehydrogenase: gndA (O0S08_47060). Alternatively: 6-Phospho-D-gluconate + NAD+ <=> D-Ribulose 5-phosphate + CO2 + NADH + H+ (R10221, EC 1.1.1.343). Catalysed by 6-phosphogluconate dehydrogenase: gndA.
4. D-Ribulose 5-phosphate <=> D-Xylulose 5-phosphate. Reaction R01529 (rpe), as in step 4 of module M00007.
5. From the product of step 3: D-Ribulose 5-phosphate <=> D-Ribose 5-phosphate. Reaction R01056 (rpiA, rpiB, O0S08_22380), as in step 5 of module M00007.
6. D-Ribose 5-phosphate + D-Xylulose 5-phosphate <=> Sedoheptulose 7-phosphate + D-Glyceraldehyde 3-phosphate. Reaction R01641 (tkt), as in step 3 of module M00007.
7. Sedoheptulose 7-phosphate + D-Glyceraldehyde 3-phosphate <=> D-Erythrose 4-phosphate + D-Fructose 6-phosphate. Reaction R08575 (fsa), as in step 2 of module M00007.
8. D-Erythrose 4-phosphate + D-Xylulose 5-phosphate <=> D-Fructose 6-phosphate + D-Glyceraldehyde 3-phosphate. Reaction R01067 (tkt), as in step 1 of module M00007.
9. D-Fructose 6-phosphate <=> alpha-D-Glucose 6-phosphate. Reaction R13199 (O0S08_18800), as in step 2 of module M00001.
10. alpha-D-Glucose 6-phosphate <=> beta-D-Glucose 6-phosphate (R02739, EC 5.3.1.9). Catalysed by glucose-6-phosphate isomerase: O0S08_18800.

Reductive citrate cycle (Arnon-Buchanan cycle) (module M00173, partly present):
1. Acetyl-CoA <=> Pyruvate. 2 Reduced ferredoxin + Acetyl-CoA + CO2 + 2 H+ <=> 2 Oxidized ferredoxin + Pyruvate + CoA (R01196, EC 1.2.7.11). Catalysed by 2-oxoglutarate/2-oxoacid ferredoxin oxidoreductase subunit alpha: O0S08_09070; 2-oxoglutarate/2-oxoacid ferredoxin oxidoreductase subunit beta: O0S08_09065.
2. Pyruvate => Phosphoenolpyruvate. ATP + Pyruvate + H2O <=> AMP + Phosphoenolpyruvate + Orthophosphate (R00199, EC 2.7.9.2). Catalysed by pyruvate, water dikinase: ppsA (O0S08_47055).
3. Phosphoenolpyruvate => Oxaloacetate. Reaction R00345. No gene is listed for this step.
* Alternative to steps 2-3: Pyruvate => Oxaloacetate. ATP + Pyruvate + HCO3- <=> ADP + Orthophosphate + Oxaloacetate (R00344, EC 6.4.1.1). Catalysed by pyruvate carboxylase: pyc (O0S08_19595).
4. Oxaloacetate <=> (S)-Malate. Reaction R00342 (mdh), as in step 10 of module M00009.
5. (S)-Malate <=> Fumarate. Reaction R01082 (fumC), as in step 9 of module M00009.
6. Fumarate <=> Succinate. Reaction R02164 (O0S08_22795, O0S08_22800, O0S08_22790), as in step 8 of module M00009.
7. Succinate <=> Succinyl-CoA. Reaction R00405 (sucD, sucC), as in step 7 of module M00009.
8. Succinyl-CoA <=> 2-Oxoglutarate. Reaction R01197 (O0S08_09070, O0S08_09065), as in the alternative to steps 4-5 of module M00009.
9. 2-Oxoglutarate <=> Isocitrate. Reaction R00267 (icd), as in step 3 of module M00009.
10. Isocitrate => cis-Aconitate. Reaction R01900 (acnA), as in step 2 of module M00009.
11. cis-Aconitate => Citrate. Reaction R01325 (acnA), as in step 2 of module M00009.
12. Citrate => (3S)-Citryl-CoA. Reaction R01322. No gene is listed for this step.
13. (3S)-Citryl-CoA => Oxaloacetate + Acetyl-CoA. Reaction R00354. No gene is listed for this step.

Serine biosynthesis, glycerate-3P => serine (module M00020, partly present):
1. 3-Phospho-D-glycerate => 3-Phosphonooxypyruvate. 3-Phospho-D-glycerate + NAD+ <=> 3-Phosphonooxypyruvate + NADH + H+ (R01513, EC 1.1.1.95). Catalysed by D-3-phosphoglycerate dehydrogenase / 2-oxoglutarate reductase: serA (O0S08_01195).
2. 3-Phosphonooxypyruvate => O-Phospho-L-serine. O-Phospho-L-serine + 2-Oxoglutarate <=> 3-Phosphonooxypyruvate + L-Glutamate (R04173, EC 2.6.1.52). Catalysed by phosphoserine aminotransferase: serC (O0S08_44775).
3. O-Phospho-L-serine => L-Serine. Reaction R00582. No gene is listed for this step.

Further reactions:
* Acetyl-CoA => Malonyl-CoA. ATP + Acetyl-CoA + HCO3- <=> ADP + Orthophosphate + Malonyl-CoA (R00742, EC 6.4.1.2). Catalysed by acetyl-CoA carboxylase, biotin carboxylase subunit: O0S08_15595, accC (O0S08_43125), O0S08_47185; acetyl-CoA carboxylase carboxyl transferase subunit alpha: O0S08_19670; acetyl-CoA carboxylase carboxyl transferase subunit beta: accD (O0S08_25820); acetyl-CoA carboxylase biotin carboxyl carrier protein: accB (O0S08_43130).
* 3-Hydroxypropionyl-CoA => Propenoyl-CoA. 3-Hydroxypropionyl-CoA <=> Propenoyl-CoA + H2O (R03045, EC 4.2.1.17). Catalysed by 3-hydroxyacyl-CoA dehydrogenase / enoyl-CoA hydratase / 3-hydroxybutyryl-CoA epimerase: O0S08_03770, O0S08_19475.
* Propanoyl-CoA => (S)-Methylmalonyl-CoA. ATP + Propanoyl-CoA + HCO3- <=> ADP + Orthophosphate + (S)-Methylmalonyl-CoA (R01859, EC 6.4.1.3). Catalysed by propionyl-CoA carboxylase beta subunit: O0S08_04590.
* (R)-Methylmalonyl-CoA <=> Succinyl-CoA (R00833, EC 5.4.99.2). Catalysed by methylmalonyl-CoA mutase: scpA (O0S08_50450).
* 4-Hydroxybutyryl-CoA <=> Crotonoyl-CoA. 4-Hydroxybutyryl-CoA <=> Crotonoyl-CoA + H2O (R10782, EC 4.2.1.120). Catalysed by 4-hydroxybutyryl-CoA dehydratase / vinylacetyl-CoA-Delta-isomerase: O0S08_40440.
* Crotonoyl-CoA <=> (S)-3-Hydroxybutanoyl-CoA. (S)-3-Hydroxybutanoyl-CoA <=> Crotonoyl-CoA + H2O (R03026, EC 4.2.1.150, 4.2.1.17). Catalysed by short-chain-enoyl-CoA hydratase: O0S08_16515; 3-hydroxyacyl-CoA dehydrogenase / enoyl-CoA hydratase / 3-hydroxybutyryl-CoA epimerase: O0S08_03770, O0S08_19475.
* (S)-3-Hydroxybutanoyl-CoA <=> Acetoacetyl-CoA. (S)-3-Hydroxybutanoyl-CoA + NAD+ <=> Acetoacetyl-CoA + NADH + H+ (R01975, EC 1.1.1.35). Catalysed by 3-hydroxyacyl-CoA dehydrogenase / enoyl-CoA hydratase / 3-hydroxybutyryl-CoA epimerase: O0S08_03770, O0S08_19475.
* Acetoacetyl-CoA <=> Acetyl-CoA. 2 Acetyl-CoA <=> CoA + Acetoacetyl-CoA (R00238, EC 2.3.1.9). Catalysed by acetyl-CoA C-acetyltransferase: O0S08_03765, O0S08_03945, O0S08_16505.
* Hydrogen peroxide => Oxygen. 2 Hydrogen peroxide <=> Oxygen + 2 H2O (R00009, EC 1.11.1.6). Catalysed by catalase: O0S08_39505, O0S08_45480.
* Glycine => L-Serine. 5,10-Methylenetetrahydrofolate + Glycine + H2O <=> Tetrahydrofolate + L-Serine (R00945, EC 2.1.2.1). Catalysed by glycine hydroxymethyltransferase: O0S08_17195.
* Acetate => Acetyl-CoA. ATP + Acetate + CoA <=> AMP + Diphosphate + Acetyl-CoA (R00235, EC 6.2.1.1). Catalysed by acetyl-CoA synthetase: acs (O0S08_23605).
* Formate + Tetrahydrofolate => 10-Formyltetrahydrofolate. Tetrahydrofolate + Formate + ATP <=> ADP + Orthophosphate + 10-Formyltetrahydrofolate (R00943, EC 6.3.4.3). Catalysed by formate--tetrahydrofolate ligase: O0S08_12810.
* 10-Formyltetrahydrofolate => 5,10-Methenyltetrahydrofolate. 5,10-Methenyltetrahydrofolate + H2O <=> 10-Formyltetrahydrofolate + H+ (R01655, EC 3.5.4.9). Catalysed by methylenetetrahydrofolate dehydrogenase (NADP+) / methenyltetrahydrofolate cyclohydrolase: folD (O0S08_20495).
* 5,10-Methenyltetrahydrofolate => 5,10-Methylenetetrahydrofolate. 5,10-Methylenetetrahydrofolate + NADP+ <=> 5,10-Methenyltetrahydrofolate + NADPH (R01220, EC 1.5.1.5). Catalysed by methylenetetrahydrofolate dehydrogenase (NADP+) / methenyltetrahydrofolate cyclohydrolase: folD.
* 5,10-Methylenetetrahydrofolate => 5-Methyltetrahydrofolate. 5-Methyltetrahydrofolate + NAD+ <=> 5,10-Methylenetetrahydrofolate + NADH + H+ (R07168, EC 1.5.1.54). Catalysed by methylenetetrahydrofolate reductase (NADH): metF (O0S08_45840).
* Propanoyl-CoA => Propenoyl-CoA. Electron-transferring flavoprotein + Propanoyl-CoA <=> Reduced electron-transferring flavoprotein + Propenoyl-CoA (R04432, EC 1.3.8.1). Catalysed by butyryl-CoA dehydrogenase: O0S08_16520.
* 3-Oxopropanoate => Acetyl-CoA. 3-Oxopropanoate + CoA + NAD+ <=> Acetyl-CoA + CO2 + NADH + H+ (R00705, EC 1.2.1.18, 1.2.1.27). Catalysed by malonate-semialdehyde dehydrogenase (acetylating) / methylmalonate-semialdehyde dehydrogenase: O0S08_04745.
* 3-Oxopropanoate => Acetyl-CoA. 3-Oxopropanoate + CoA + NADP+ <=> Acetyl-CoA + CO2 + NADPH + H+ (R00706, EC 1.2.1.18). Catalysed by malonate-semialdehyde dehydrogenase (acetylating) / methylmalonate-semialdehyde dehydrogenase: O0S08_04745.
* D-Ribose 5-phosphate <=> 5-Phospho-alpha-D-ribose 1-diphosphate. ATP + D-Ribose 5-phosphate <=> AMP + 5-Phospho-alpha-D-ribose 1-diphosphate (R01049, EC 2.7.6.1). Catalysed by ribose-phosphate pyrophosphokinase: O0S08_28480.
* (Z)-But-2-ene-1,2,3-tricarboxylate <=> (2S,3R)-3-Hydroxybutane-1,2,3-tricarboxylate. (2S,3R)-3-Hydroxybutane-1,2,3-tricarboxylate <=> (Z)-But-2-ene-1,2,3-tricarboxylate + H2O (R04425, EC 4.2.1.99). Catalysed by aconitate hydratase A / 2-methylisocitrate dehydratase: acnA.
* Pyruvate => Acetyl-CoA. Pyruvate + CoA + NAD+ <=> Acetyl-CoA + CO2 + NADH + H+ (R00209, EC 1.2.1.104). Catalysed by pyruvate dehydrogenase E1 component subunit alpha: O0S08_12985; pyruvate dehydrogenase E1 component subunit beta: O0S08_12980; dihydrolipoyl dehydrogenase: lpdA, O0S08_44160; pyruvate dehydrogenase E2 component (dihydrolipoyllysine-residue acetyltransferase): O0S08_12975, O0S08_48590.
* Butanoyl-CoA => Crotonoyl-CoA. Butanoyl-CoA + FAD <=> FADH2 + Crotonoyl-CoA (R01175, EC 1.3.8.1). Catalysed by butyryl-CoA dehydrogenase: O0S08_16520.
* (S)-3-Hydroxybutanoyl-CoA <=> Acetoacetyl-CoA. (S)-3-Hydroxybutanoyl-CoA + NADP+ <=> Acetoacetyl-CoA + NADPH + H+ (R01976, EC 1.1.1.157). Catalysed by 3-hydroxybutyryl-CoA dehydrogenase: O0S08_16510, O0S08_41980.
* 2-Oxoglutarate => Succinyl-CoA. 2-Oxoglutarate + CoA + NAD+ <=> Succinyl-CoA + CO2 + NADH + H+ (R08549, EC 1.2.1.105). Catalysed by 2-oxoglutarate dehydrogenase E1 component: O0S08_09110; dihydrolipoyl dehydrogenase: lpdA, O0S08_44160; 2-oxoglutarate dehydrogenase E2 component (dihydrolipoamide succinyltransferase): odhB.
* alpha-D-Glucose 6-phosphate <=> beta-D-Fructose 6-phosphate (R02740, EC 5.3.1.9). Catalysed by glucose-6-phosphate isomerase: O0S08_18800.
* L-Serine => Ammonia + Pyruvate. L-Serine <=> Pyruvate + Ammonia (R00220, EC 4.3.1.17, 4.3.1.19). Catalysed by L-serine/L-threonine ammonia-lyase: O0S08_13295.
* Formate => CO2. Formate + NAD+ <=> H+ + CO2 + NADH (R00519, EC 1.17.1.9). Catalysed by formate dehydrogenase major subunit: fdhF (O0S08_49300); formate dehydrogenase iron-sulfur subunit: O0S08_49305; formate dehydrogenase subunit delta: O0S08_49295; formate dehydrogenase subunit gamma: O0S08_49310.
* D-Gluconic acid => 6-Phospho-D-gluconate. ATP + D-Gluconic acid <=> ADP + 6-Phospho-D-gluconate (R01737, EC 2.7.1.12). Catalysed by gluconokinase: O0S08_30135.
* Formaldehyde => Formate. S-Formylglutathione + H2O <=> Formate + Glutathione (R00527, EC 3.1.2.12). Catalysed by S-formylglutathione hydrolase: fghA (O0S08_18220).
* Formaldehyde => Formate. S-(Hydroxymethyl)glutathione + NAD+ <=> S-Formylglutathione + NADH + H+ (R06983, EC 1.1.1.284). Catalysed by S-(hydroxymethyl)glutathione dehydrogenase / alcohol dehydrogenase: O0S08_23620.
* Links beta-D-Glucose and D-Glucono-1,5-lactone. beta-D-Glucose + NAD+ <=> D-Glucono-1,5-lactone + NADH + H+ (R01520, EC 1.1.1.47). Catalysed by glucose 1-dehydrogenase: O0S08_30130.
* D-Glucono-1,5-lactone => D-Gluconic acid. D-Glucono-1,5-lactone + H2O <=> D-Gluconic acid (R01519, EC 3.1.1.17). Catalysed by gluconolactonase: O0S08_09950.
* Links beta-D-Glucose and D-Glucono-1,5-lactone. beta-D-Glucose + NADP+ <=> D-Glucono-1,5-lactone + NADPH + H+ (R01521, EC 1.1.1.47). Catalysed by glucose 1-dehydrogenase: O0S08_30130.

Modules complete in this genome:
* Cysteine biosynthesis, serine => cysteine (M00021)
* Citrate cycle, first carbon oxidation, oxaloacetate => 2-oxoglutarate (M00010)
* Citrate cycle, second carbon oxidation, 2-oxoglutarate => oxaloacetate (M00011)
* Glyoxylate cycle (M00012)
* Glycolysis, core module involving three-carbon compounds (M00002)
* PRPP biosynthesis, ribose-5P => PRPP (M00005)
* Glycolysis (Embden-Meyerhof pathway), glucose => pyruvate (M00001)
* Pentose phosphate pathway, non-oxidative phase, fructose-6P => ribose-5P (M00007)
* Citrate cycle (TCA cycle, Krebs cycle) (M00009)
* Glycine cleavage system (M00621)
* Pyruvate oxidation, pyruvate => acetyl-CoA (M00307)
